One subsystem of GCF_001425355 (apachecolab/GEM-Generation-Pipeline), a genome-scale metabolic model of an organism or community that the file does not name: 11 reactions and 1 gene.
The model file names no subsystems; reactions are grouped by the subsystem or pathway that their identifiers have in BiGG, VMH, KEGG or MetaCyc, so a group may be only a fragment of its pathway.

- (R)-3-Hydroxyoctanoyl-[acyl-carrier protein] + CoA ⇌ Acyl carrier protein + (R)-Hydroxyoctanoyl-CoA in the cytosol. 3 Hydroxyacyl ACPCoA Transacylase, no gene assigned.
- (R)-Hydroxyoctanoyl-CoA ⇌ H2O + Trans-Oct-2-enoyl-CoA in the cytosol. 3 hydroxyacyl Coa dehydratase   3R  3 hydroxyoctanoyl CoA, encoded by WP_055979036.1.
- 3 Hydroxynonanoyl CoA ⇌ H2O + Nona 2 enoyl CoA in the cytosol. 3 hydroxyacyl Coa dehydratase   3R  3 hydroxynonanoyl CoA, encoded by WP_055979036.1.
- 3 Hydroxyphenylnonanoyl CoA ⇌ H2O + Phenyl nona 2 enoyl CoA in the cytosol. 3 hydroxyacyl Coa dehydratase   3R  3 hydroxyphenylnonanoyl CoA, encoded by WP_055979036.1.
- 3 Hydroxyphenyloctanoyl CoA ⇌ H2O + Phenyl octa 2 enoyl CoA in the cytosol. 3 hydroxyacyl Coa dehydratase   3R  3 hydroxyphenyloctanoyl CoA, encoded by WP_055979036.1.
- 3 Hydroxyphenylheptanoyl CoA ⇌ H2O + Phenyl hepta 2 enoyl CoA in the cytosol. 3 hydroxyacyl Coa dehydratase   3R  3 hydroxyphenylheptanoyl CoA, encoded by WP_055979036.1.
- 3 Hydroxyphenylhexanoyl CoA ⇌ H2O + Phenyl hexa 2 enoyl CoA in the cytosol. 3 hydroxyacyl Coa dehydratase   3R  3 hydroxyphenylhexanoyl CoA, encoded by WP_055979036.1.
- 3 Hydroxyphenylpentanoyl CoA ⇌ H2O + Phenyl pent 2 enoyl CoA in the cytosol. 3 hydroxyacyl Coa dehydratase   3R  3 hydroxyphenylpentanoyl CoA, encoded by WP_055979036.1.
- 3 Hydroxy 6 acetylthiohexanoyl CoA ⇌ 6 acetylthiohex 2 enoyl CoA + H2O in the cytosol. 3 hydroxyacyl Coa dehydratase   3R  3 hydroxy 6 acetylthiohexanoyl CoA, encoded by WP_055979036.1.
- (R)-Hydroxyhexanoyl-CoA ⇌ H2O + Trans-Hex-2-enoyl-CoA in the cytosol. 3 hydroxyacyl Coa dehydratase   3R  3 hydroxyhexanoyl CoA, encoded by WP_055979036.1.
- 3 Hydroxyheptanoyl CoA ⇌ H2O + Hep 2 enoyl CoA in the cytosol. 3 hydroxyacyl Coa dehydratase   3R  3 hydroxyheptanoyl CoA, encoded by WP_055979036.1.

Subsystem: PHAs Metabolism